AGORA2 Streptococcus sanguinis SK36: NAD metabolism
Organism: Streptococcus sanguinis SK36
13 reactions and 13 genes.

- ATP + NAD+ -> ADP + H+ + NADP+ in the cytosol. NAD Kinase (EC 2.7.1.23), encoded by g.1182.peg.486.
- dTTP + NAD+ -> dTDP + H+ + NADP+ in the cytosol. NAD kinase (dTTP) (EC 2.7.1.23), encoded by g.1182.peg.486.
- ATP + H+ + NMN -> NAD+ + Diphosphate in the cytosol. nicotinamide-nucleotide adenylyltransferase (EC 2.7.7.1, 2.7.7.18), encoded by g.1182.peg.1627 or g.1182.peg.1682.
- ADP + H+ + NMN -> ATP + N-Ribosylnicotinamide in the cytosol. NMN phosphatase (EC 3.1.3.2), encoded by g.1182.peg.1627 or g.1182.peg.2082.
- phosphate + N-Ribosylnicotinamide <-> H+ + Nicotinamide + alpha-D-Ribose 1-phosphate in the cytosol. Purine-Nucleoside Phosphorylase (EC 2.4.2.-, 2.4.2.1), encoded by (g.1182.peg.75 or g.1182.peg.532) or g.1182.peg.532.
- H2O + Nicotinamide -> Nicotinate + Ammonium in the cytosol. nicotinamidase (EC 3.5.1.19), encoded by g.1182.peg.1326.
- H+ + Nicotinate + 5-Phospho-alpha-D-ribose 1-diphosphate -> Nicotinate D-ribonucleotide + Diphosphate in the cytosol. NAPRTase (EC 2.4.2.11), encoded by g.1182.peg.20.
- ATP + H+ + Nicotinate D-ribonucleotide -> Deamino-NAD+ + Diphosphate in the cytosol. Nicotinate-Nucleotide Adenylyltransferase (EC 2.7.7.1, 2.7.7.18), encoded by 388919.9.558_4.peg.
- ATP + Deamino-NAD+ + Ammonium -> AMP + H+ + NAD+ + Diphosphate in the cytosol. NAD synthase (nh3) (EC 6.3.1.5, 6.3.5.1), encoded by 388919.9.1768.peg.
- 5,6-Dimethylbenzimidazole + Nicotinate D-ribonucleotide -> N1-(5-Phospho-alpha-D-ribosyl)-5,6-dimethylbenzimidazole + H+ + Nicotinate in the cytosol. Nicotinate-nucleotide dimethylbenzimidazole phosphoribosyltransferase (EC 2.4.2.21), encoded by g.1182.peg.1802.
- H+ + Nicotinate + alpha-D-Ribose 1-phosphate <-> Nicotinate D-ribonucleoside + phosphate in the cytosol. nucleotide phosphatase (EC 2.4.2.1), encoded by g.1182.peg.532 or g.1182.peg.75.
- H2O + Nicotinate D-ribonucleotide -> Nicotinate D-ribonucleoside + phosphate in the cytosol. Nicotinate D-Ribonucleotide Phosphohydrolase (EC 3.1.3.-, 3.1.3.5), encoded by g.1182.peg.34.
- Hydrogen peroxide + H+ + NADH -> 2 H2O + NAD+ in the cytosol. NADH peroxidase, encoded by g.1182.peg.473 or g.1182.peg.473.